filtered-Reactions.tbl (DriesClose/Validation-PaRMMoSaHN): phenylethanol biosynthesis
Organism: an organism or community that the file does not name
17 reactions and 5 genes.

reaction | equation | compartment | EC | gene rule | PMID
Ethanol:NAD+ oxidoreductase | NAD + Ethanol <-> H+ + NADH + Acetaldehyde | cytosol | 1.1.1.1 | EABAIN_11850 | -
Glycerol:NAD+ oxidoreductase | NAD + Glycerol <-> H+ + NADH + D-Glyceraldehyde | cytosol | 1.1.1.1 | EABAIN_01540 or EABAIN_01890 or EABAIN_06590 or EABAIN_10490 or EABAIN_11850 | -
Retinol:NAD+ oxidoreductase | NAD + Retinol <-> H+ + NADH + Retinal | cytosol | 1.1.1.1 | EABAIN_11850 | -
Propane-1,3-diol:NAD+ 1-oxidoreductase | H+ + NADH + Propanal <-> NAD + Optal | cytosol | 1.1.1.1 | EABAIN_11850 | -
Phenylethylalcohol:NAD+ oxidoreductase | NAD + 2-phenylethanol <-> H+ + NADH + alpha-Tolualdehyde | cytosol | 1.1.1.1 | EABAIN_11850 | -
4-Hydroxyphenylethanol:NAD+ oxidoreductase | NAD + Tyrosol <-> H+ + NADH + 4-Hydroxyphenylacetaldehyde | cytosol | 1.1.1.1 | EABAIN_11850 | -
rxn03282 | NAD + 5beta-Cholestane-3alpha,7alpha,26-triol <-> H+ + NADH + 3alpha,7alpha-Dihydroxy-5beta-cholestan-26-al | cytosol | 1.1.1.1 | EABAIN_11850 | -
3,4-Dihydroxyphenylethyleneglycol:NAD+ oxidoreductase | NAD + 3,4-Dihydroxyphenylethyleneglycol <-> H+ + NADH + 3,4-Dihydroxymandelaldehyde | cytosol | 1.1.1.1 | EABAIN_11850 | -
3-Methylbutanol:NAD(P) oxidoreductase | NAD + Isoamyl alcohol <-> H+ + NADH + 3-Methylbutanal | cytosol | 1.1.1.1 | EABAIN_11850 | -
1-hydroxymethylnaphthalene:NAD+ oxidoreductase | NAD + 1-Naphthalenemethanol <-> H+ + NADH + 1-Naphthaldehyde | cytosol | 1.1.1.1 | EABAIN_11850 | -
(2-naphthyl)methanol:NAD+ oxidoreductase | NAD + (2-Naphthyl)methanol <-> H+ + NADH + 2-Naphthaldehyde | cytosol | 1.1.1.1 | EABAIN_11850 | -
Trichloroethanol:NAD+ oxidoreductase | H+ + NADH + Chloral hydrate -> H2O + NAD + Trichloroethanol | cytosol | 1.1.1.1 | EABAIN_11850 | -
alcophosphamide:NAD+ oxidoreductase | H+ + NADH + Aldophosphamide <-> NAD + Alcophosphamide | cytosol | 1.1.1.1 | EABAIN_11850 | -
2-phenyl-1,3-propanediol monocarbamate:NAD+ oxidoreductase | NAD + 2-Phenyl-1,3-propanediol monocarbamate <-> H+ + NADH + 3-Carbamoyl-2-phenylpropionaldehyde | cytosol | 1.1.1.1 | EABAIN_11850 | -
4-hydroxy-5-phenyltetrahydro-1,3-oxazin-2-one:NAD+ oxidoreductase | NAD + 4-Hydroxy-5-phenyltetrahydro-1,3-oxazin-2-one <-> H+ + NADH + 5-Phenyl-1,3-oxazinane-2,4-dione | cytosol | 1.1.1.1 | EABAIN_11850 | -
trans-3-Chloro-2-propene-1-ol:NAD+ oxidoreductase | NAD + trans-3-Chloro-2-propene-1-ol <-> H+ + NADH + 3-Chloroallyl aldehyde | cytosol | 1.1.1.1 | EABAIN_11850 | -
cis-3-Chloro-2-propene-1-ol:NAD+ oxidoreductase | NAD + cis-3-Chloro-2-propene-1-ol <-> H+ + NADH + cis-3-Chloroallyl aldehyde | cytosol | 1.1.1.1 | EABAIN_11850 | -

Genes: EABAIN_11850, EABAIN_01540, EABAIN_01890, EABAIN_06590, EABAIN_10490